One subsystem of Published model iMM904, a genome-scale metabolic model of Saccharomyces cerevisiae S288C: 3 reactions and 3 genes.
The model file names no subsystems; reactions are grouped by the subsystem or pathway that their identifiers have in BiGG, VMH, KEGG or MetaCyc, so a group may be only a fragment of its pathway.

1. adenylate kinase mitochondrial, EC 2.7.4.3
   AMP + ATP <-> 2 ADP  (mitochondria)
   Genes: ADK2 [YER170W]

2. gnnuc, EC 3.2.2.1, 3.2.2.8
   Guanosine + H2O -> Guanine + D Ribose  (cytosol)
   Genes: URH1 [YDR400W]

3. nucleoside diphosphate kinase ATPIDP, EC 2.7.4.6
   ATP + IDP <-> ADP + ITP  (cytosol)
   Genes: YNK1 [YKL067W]

Subsystem: Purine metabolism